Heriocheircanceri (maureencarey/paradigm): Glycolysis / Gluconeogenesis
Organism: an organism or community that the file does not name
5 reactions and 3 genes.
The model file names no subsystems; reactions are grouped by the subsystem or pathway that their identifiers have in BiGG, VMH, KEGG or MetaCyc, so a group may be only a fragment of its pathway.

1. Glucose 6 phosphate isomerase, EC 5.3.1.9
   Beta D glucose 6 phosphate => D-Fructose 6-phosphate  (cytoplasm)
   Genes: A0H76_1402-t39_1-p1

2. Phosphoglycerate mutase, EC 5.4.2.1, 5.4.2.12, 5.4.2.11
   D-Glycerate 2-phosphate => 3-Phospho-D-glycerate  (cytoplasm)
   Genes: A0H76_1326-t39_1-p1

3. Diphosphoglyceromutase, EC 5.4.2.4
   3-Phospho-D-glyceroyl phosphate => 2 3 Disphospho D glycerate + H+  (cytoplasm)
   Genes: A0H76_1326-t39_1-p1

4. Glucose-6-phosphate isomerase, EC 5.3.1.9
   D-Glucose 6-phosphate => D-Fructose 6-phosphate  (cytoplasm)
   Genes: A0H76_1402-t39_1-p1 or A0H76_777-t39_1-p1

5. Glucose-6-phosphate isomerase (g6p-B), EC 5.3.1.9
   Beta D glucose 6 phosphate => Beta-D-Fructose 6-phosphate  (cytoplasm)
   Genes: A0H76_777-t39_1-p1